Cofactor and Prosthetic Group Biosynthesis in an organism or community that the file does not name
Subsystem of EColiGenomeScale (ECGS) (klamt-lab/CommModelPy), a genome-scale metabolic model of an organism or community that the file does not name. It holds 218 reactions.
The model file names no subsystems; reactions are grouped by the subsystem or pathway that their identifiers have in BiGG, VMH, KEGG or MetaCyc, so a group may be only a fragment of its pathway.

1. 4-amino-4-deoxychorismate synthase, EC 2.6.1.85
   chorismate + L-Glutamine => 4-amino-4-deoxychorismate + L-Glutamate  (cytosol)

2. 4-aminobenzoate synthase, EC 4.1.3.38
   4-amino-4-deoxychorismate => 4-Aminobenzoate + H+ + Pyruvate  (cytosol)

3. Dihydropteroate synthase, EC 2.5.1.15
   4-Aminobenzoate + 6-hydroxymethyl-dihydropterinpyrophosphate => Dihydropteroate + Diphosphate  (cytosol)

4. Dihydrofolate synthase, EC 6.3.2.12, 6.3.2.17
   ATP + Dihydropteroate + L-Glutamate => ADP + 7,8-Dihydrofolate + H+ + Phosphate  (cytosol)

5. Dihydrofolate reductase, EC 1.5.1.3
   7,8-Dihydrofolate + H+ + Nicotinamideadeninedinucleotidephosphate-reduced <=> Nicotinamideadeninedinucleotidephosphate + 5,6,7,8-Tetrahydrofolate  (cytosol)

6. Glutathione oxidoreductase, EC 1.8.1.7
   Oxidizedglutathione + H+ + Nicotinamideadeninedinucleotidephosphate-reduced <=> 2 Reducedglutathione + Nicotinamideadeninedinucleotidephosphate  (cytosol)

7. Formaldehyde glutathione ligase (spontaneous), EC 4.4.1.22
   Formaldehyde + Reducedglutathione <=> hydroxymethylglutathione  (cytosol)

8. Formaldehyde dehydrogenase, EC 1.1.1, 1.1.1.284
   hydroxymethylglutathione + Nicotinamideadeninedinucleotide <=> S-Formylglutathione + H+ + Nicotinamideadeninedinucleotide-reduced  (cytosol)

9. S-Formylglutathione hydralase, EC 3.1.2.12
   S-Formylglutathione + H2O => Formate + Reducedglutathione + H+  (cytosol)

10. Biotin sulfoxide reductase
   d-biotind-sulfoxide + H+ + Nicotinamideadeninedinucleotide-reduced => Biotin + H2O + Nicotinamideadeninedinucleotide  (cytosol)

11. 4-amino-2-methyl-5-phosphomethylpyrimidine synthetase
   5-amino-1-(5-phospho-D-ribosyl)imidazole + H2O + Nicotinamideadeninedinucleotide => 4-Amino-2-methyl-5-phosphomethylpyrimidine + 3 H+ + Nicotinamideadeninedinucleotide-reduced + 2 forBIO  (cytosol)

12. Phosphomethylpyrimidine kinase, EC 2.7.4.7
   4-Amino-2-methyl-5-phosphomethylpyrimidine + ATP => 2-Methyl-4-amino-5-hydroxymethylpyrimidinediphosphate + ADP  (cytosol)

13. 2-Methyl-4-amino-5-hydroxymethylpyrimidine diphosphatase
   2-Methyl-4-amino-5-hydroxymethylpyrimidinediphosphate + H2O => 4-Amino-2-methyl-5-phosphomethylpyrimidine + H+ + Phosphate  (cytosol)

14. Thiamine-phosphate diphosphorylase, EC 2.5.1.3
   2-Methyl-4-amino-5-hydroxymethylpyrimidinediphosphate + 4-Methyl-5-(2-phosphoethyl)-thiazole + H+ => Diphosphate + Thiaminmonophosphate  (cytosol)

15. Thiamine-phosphate kinase, EC 2.7.4.16
   ATP + Thiaminmonophosphate => ADP + Thiaminediphosphate  (cytosol)

16. Thiamin pyrophosphatase, EC 3.6.1, 3.6.1.-, 3.6.1.15
   H2O + Thiaminediphosphate => H+ + Phosphate + Thiaminmonophosphate  (cytosol)

17. ThDP adenylyl transferase, EC 2.7.7
   ADP + H+ + Thiaminediphosphate => adenosinethiaminetriphosphate + Phosphate  (cytosol)

18. 2,3-dihydro-2,3-dihydroxybenzoate dehydrogenase, EC 1.3.1.28
   2,3-Dihydro-2,3-dihydroxybenzoate + Nicotinamideadeninedinucleotide <=> 2,3-Dihydroxybenzoate + H+ + Nicotinamideadeninedinucleotide-reduced  (cytosol)

19. 2,3-dihydroxybenzoate adenylate synthase, EC 2.7.7.58
   2,3-Dihydroxybenzoate + ATP + H+ => (2,3-Dihydroxybenzoyl)adenylate + Diphosphate  (cytosol)

20. Enterochelin synthase
   3 (2,3-Dihydroxybenzoyl)adenylate + 3 L-seryl-AMP => 6 AMP + Enterochelin + 9 H+  (cytosol)

21. 1-hydroxy-2-methyl-2-(E)-butenyl 4-diphosphate reductase (dmpp), EC 1.17.1.2
   H+ + 1-hydroxy-2-methyl-2-(E)-butenyl4-diphosphate + Nicotinamideadeninedinucleotide-reduced => Dimethylallyldiphosphate + H2O + Nicotinamideadeninedinucleotide  (cytosol)

22. Dimethylallyltranstransferase, EC 2.5.1.1
   Dimethylallyldiphosphate + Isopentenyldiphosphate => Geranyldiphosphate + Diphosphate  (cytosol)

23. Geranyltranstransferase, EC 2.5.1.10
   Geranyldiphosphate + Isopentenyldiphosphate => Farnesyldiphosphate + Diphosphate  (cytosol)

24. Heme O synthase, EC 2.5.1.-
   Farnesyldiphosphate + H2O + Protoheme => HemeO + Diphosphate  (cytosol)

25. Octaprenyl pyrophosphate synthase, EC 2.5.1.90
   Farnesyldiphosphate + 5 Isopentenyldiphosphate => all-trans-Octaprenyldiphosphate + 5 Diphosphate  (cytosol)

26. 1,4-dihydroxy-2-naphthoate octaprenyltransferase, EC 2.5.1.74
   1,4-Dihydroxy-2-naphthoate + H+ + all-trans-Octaprenyldiphosphate => 2-Demethylmenaquinol8 + CO2 + Diphosphate  (cytosol)

27. S-adenosylmethione:2-demthylmenaquinole methyltransferase (menaquinone 8), EC 2.1.1.163
   2-Demethylmenaquinol8 + S-Adenosyl-L-methionine => S-Adenosyl-L-homocysteine + H+ + Menaquinol8  (cytosol)

28. Hydroxybenzoate octaprenyltransferase, EC 2.5.1.39
   4-Hydroxybenzoate + all-trans-Octaprenyldiphosphate => 3-Octaprenyl-4-hydroxybenzoate + Diphosphate  (cytosol)

29. Octaprenyl-hydroxybenzoate decarboxylase, EC 4.1.1.98
   3-Octaprenyl-4-hydroxybenzoate + H+ => 2-Octaprenylphenol + CO2  (cytosol)

30. 2-Octaprenylphenol hydroxylase
   2-Octaprenylphenol + 0.5 O2 => 2-Octaprenyl-6-hydroxyphenol  (cytosol)

31. 2-octaprenyl-6-hydroxyphenol methylase, EC 2.1.1.222
   2-Octaprenyl-6-hydroxyphenol + S-Adenosyl-L-methionine => 2-Octaprenyl-6-methoxyphenol + S-Adenosyl-L-homocysteine + H+  (cytosol)

32. 2-octaprenyl-6-methoxyphenol hydroxylase
   2-Octaprenyl-6-methoxyphenol + 0.5 O2 => 2-Octaprenyl-6-methoxy-1,4-benzoquinol  (cytosol)

33. 2-Octaprenyl-6-methoxy-benzoquinol methylase, EC 2.1.1.201
   2-Octaprenyl-6-methoxy-1,4-benzoquinol + S-Adenosyl-L-methionine => 2-Octaprenyl-3-methyl-6-methoxy-1,4-benzoquinol + S-Adenosyl-L-homocysteine + H+  (cytosol)

34. 2-Octaprenyl-3-methyl-6-methoxy-1,4-benzoquinol hydroxylase
   2-Octaprenyl-3-methyl-6-methoxy-1,4-benzoquinol + 0.5 O2 => 2-Octaprenyl-3-methyl-5-hydroxy-6-methoxy-1,4-benzoquinol  (cytosol)

35. 3-Dimethylubiquinonol 3-methyltransferase, EC 2.1.1.64
   2-Octaprenyl-3-methyl-5-hydroxy-6-methoxy-1,4-benzoquinol + S-Adenosyl-L-methionine => S-Adenosyl-L-homocysteine + H+ + Ubiquinol-8  (cytosol)

36. 2-Octaprenyl-3-methyl-6-methoxy-1,4-benzoquinol hydroxylase (anaerobic)
   2-Octaprenyl-3-methyl-6-methoxy-1,4-benzoquinol + 2 ATP + 3 H2O + Nicotinamideadeninedinucleotide => 2-Octaprenyl-3-methyl-5-hydroxy-6-methoxy-1,4-benzoquinol + 2 ADP + 3 H+ + Nicotinamideadeninedinucleotide-reduced + 2 Phosphate  (cytosol)

37. Erythrose 4-phosphate dehydrogenase, EC 1.2.1.72
   D-Erythrose4-phosphate + H2O + Nicotinamideadeninedinucleotide <=> 4-Phospho-D-erythronate + 2 H+ + Nicotinamideadeninedinucleotide-reduced  (cytosol)

38. Erythronate 4-phosphate (4per) dehydrogenase, EC 1.1.1.290
   4-Phospho-D-erythronate + Nicotinamideadeninedinucleotide <=> H+ + Nicotinamideadeninedinucleotide-reduced + 2-Oxo-3-hydroxy-4-phosphobutanoate  (cytosol)

39. FAD reductase, EC 1.5.1.36, 1.5.1.37, 1.5.1.45
   Flavinadeninedinucleotideoxidized + H+ + Nicotinamideadeninedinucleotide-reduced => Flavinadeninedinucleotidereduced + Nicotinamideadeninedinucleotide  (cytosol)

40. Fe(III) reduction
   Flavinadeninedinucleotidereduced + 2 Fe3+ => Flavinadeninedinucleotideoxidized + 2 Fe2+ + 2 H+  (cytosol)

41. FAD reductase, EC 1.5.1.30, 1.5.1.45
   Flavinadeninedinucleotideoxidized + H+ + Nicotinamideadeninedinucleotidephosphate-reduced => Flavinadeninedinucleotidereduced + Nicotinamideadeninedinucleotidephosphate  (cytosol)

42. ISC [2Fe-2S] Synthesis
   Flavinadeninedinucleotidereduced + 2 Fe2+ + 2 IscSwithboundsulfur + IscUscaffoldprotein => Flavinadeninedinucleotideoxidized + 6 H+ + 2 IscSsulfuracceptorprotein + IscUwithbound[2Fe-2S]cluster  (cytosol)

43. ISC Cysteine desulfuration
   L-Cysteine + IscSsulfuracceptorprotein => L-Alanine + IscSwithboundsulfur  (cytosol)

44. Alanine transaminase
   L-Alanine + Pyridoxal5#-phosphate => Pyridoxamine5#-phosphate + Pyruvate  (cytosol)

45. Hypothetical enyme, EC 3.1.3.74
   H2O + Pyridoxamine5#-phosphate => Phosphate + Pyridoxamine  (cytosol)

46. Pyridoxamine kinase, EC 2.7.1.35
   ATP + Pyridoxamine => ADP + H+ + Pyridoxamine5#-phosphate  (cytosol)

47. Pyridoxamine 5'-phosphate oxidase, EC 1.4.3.5
   H2O + O2 + Pyridoxamine5#-phosphate => Hydrogenperoxide + Ammonium + Pyridoxal5#-phosphate  (cytosol)

48. Iron-sulfur cluster damage (peroxide, spontaneous)
   2 [4Fe-4S]iron-sulfurcluster + 2 H+ + Hydrogenperoxide => 2 [3Fe-4S]damagediron-sulfurcluster + 2 Fe3+ + 2 H2O  (cytosol)

49. Iron-sulfur cluster repair
   [3Fe-4S]damagediron-sulfurcluster + Fe2+ => [4Fe-4S]iron-sulfurcluster  (cytosol)

50. Iron-sulfur cluster damage (nitrous oxide, spontaneous)
   2 [4Fe-4S]iron-sulfurcluster + 2 H+ + 2 Nitricoxide => 2 [3Fe-4S]damagediron-sulfurcluster + 2 Fe3+ + H2O + Nitrousoxide  (cytosol)

51. Lipoate synthase
   [4Fe-4S]iron-sulfurcluster + 2 S-Adenosyl-L-methionine + H+ + Nicotinamideadeninedinucleotide + octanoate(proteinbound) => [2Fe-2S]iron-sulfurcluster + 2 5#-Deoxyadenosine + 2 Fe2+ + lipoate(proteinbound) + 2 L-Methionine + Nicotinamideadeninedinucleotide-reduced  (cytosol)

52. Biotin synthase
   [2Fe-2S]iron-sulfurcluster + S-Adenosyl-L-methionine + Dethiobiotin => [2Fe-1S]desulfuratediron-sulfurcluster + Biotin + 5#-Deoxyadenosine + H+ + L-Methionine  (cytosol)

53. ISC [2Fe-2S] regeneration
   [2Fe-1S]desulfuratediron-sulfurcluster + IscSwithboundsulfur + IscUscaffoldprotein => 4 H+ + IscSsulfuracceptorprotein + IscUwithbound[2Fe-2S]cluster  (cytosol)

54. ISC [2Fe-2S] Synthesis II
   Flavinadeninedinucleotidereduced + 2 Fe2+ + 2 IscSwithboundsulfur + IscUwithbound[2Fe-2S]cluster => Flavinadeninedinucleotideoxidized + 6 H+ + 2 IscSsulfuracceptorprotein + IscUwithtwobound[2Fe-2S]clusters  (cytosol)

55. ISC [4Fe-4S] Reduction
   Flavinadeninedinucleotidereduced + 2 H+ + IscUwithtwobound[2Fe-2S]clusters => Flavinadeninedinucleotideoxidized + IscUwithbound[4Fe-4S]cluster  (cytosol)

56. ISC [4Fe-4S] Transfer
   4 H+ + IscUwithbound[4Fe-4S]cluster => [4Fe-4S]iron-sulfurcluster + IscUscaffoldprotein  (cytosol)

57. ISC [2Fe-2S] Transfer
   4 H+ + IscUwithbound[2Fe-2S]cluster => [2Fe-2S]iron-sulfurcluster + IscUscaffoldprotein  (cytosol)

58. SUF [2Fe-2S] regeneration
   [2Fe-1S]desulfuratediron-sulfurcluster + ATP + H2O + SufBCDscaffoldcomplex + SufSEwithboundsulfur => ADP + 5 H+ + Phosphate + SufBCDwithbound[2Fe-2S]cluster + SufSEsulfuracceptorcomplex  (cytosol)

59. SUF [2Fe-2S] Synthesis II
   ATP + Flavinadeninedinucleotidereduced + 2 Fe2+ + H2O + SufBCDwithbound[2Fe-2S]cluster + 2 SufSEwithboundsulfur => ADP + Flavinadeninedinucleotideoxidized + 7 H+ + Phosphate + SufBCDwithtwobound[2Fe-2S]clusters + 2 SufSEsulfuracceptorcomplex  (cytosol)

60. SUF [4Fe-4S] Reduction
   Flavinadeninedinucleotidereduced + 2 H+ + SufBCDwithtwobound[2Fe-2S]clusters => Flavinadeninedinucleotideoxidized + SufBCDwithbound[4Fe-4S]cluster  (cytosol)

61. SUF [4Fe-4S] Transfer
   4 H+ + SufBCDwithbound[4Fe-4S]cluster => [4Fe-4S]iron-sulfurcluster + SufBCDscaffoldcomplex  (cytosol)

62. SUF [2Fe-2S] Synthesis
   ATP + Flavinadeninedinucleotidereduced + 2 Fe2+ + H2O + SufBCDscaffoldcomplex + 2 SufSEwithboundsulfur => ADP + Flavinadeninedinucleotideoxidized + 7 H+ + Phosphate + SufBCDwithbound[2Fe-2S]cluster + 2 SufSEsulfuracceptorcomplex  (cytosol)

63. SUF [2Fe-2S] Transfer
   4 H+ + SufBCDwithbound[2Fe-2S]cluster => [2Fe-2S]iron-sulfurcluster + SufBCDscaffoldcomplex  (cytosol)

64. SUF Cysteine desulfuration
   L-Cysteine + SufSEsulfuracceptorcomplex => L-Alanine + SufSEwithboundsulfur  (cytosol)

65. 8-amino-7-oxononanoate synthase, EC 2.3.1.47
   L-Alanine + Pimeloyl-[acyl-carrierprotein] => 8-Amino-7-oxononanoate + acylcarrierprotein + CO2  (cytosol)

66. Adenosylmethionine-8-amino-7-oxononanoate transaminase, EC 2.6.1.62
   8-Amino-7-oxononanoate + S-Adenosyl-L-methionine <=> S-Adenosyl-4-methylthio-2-oxobutanoate + 7,8-Diaminononanoate  (cytosol)

67. Dethiobiotin synthase, EC 6.3.3.3
   ATP + CO2 + 7,8-Diaminononanoate => ADP + Dethiobiotin + 3 H+ + Phosphate  (cytosol)

68. 5'-deoxyadenosine nuclosidase
   5#-Deoxyadenosine + H2O => 5#-deoxyribose + Adenine  (cytosol)

69. Ferrochelatase, EC 4.99.1.1
   Fe2+ + Protoporphyrin => 2 H+ + Protoheme  (cytosol)

70. Sirohydrochlorin ferrochelatase, EC 4.99.1.4
   Fe2+ + sirohydrochlorin => 3 H+ + Siroheme  (cytosol)

71. Flavin reductase (NAD), EC 1.5.1.36, 1.5.1.41
   H+ + Nicotinamideadeninedinucleotide-reduced + Riboflavin => Nicotinamideadeninedinucleotide + Reducedriboflavin  (cytosol)

72. NAD diphosphatase, EC 3.6.1.22, 3.6.1.9
   H2O + Nicotinamideadeninedinucleotide => AMP + 2 H+ + NMN  (cytosol)

73. Nicotinamide-nucleotide adenylyltransferase, EC 2.7.7.1, 2.7.7.18
   ATP + H+ + NMN => Nicotinamideadeninedinucleotide + Diphosphate  (cytosol)

74. NAD kinase, EC 2.7.1.23
   ATP + Nicotinamideadeninedinucleotide => ADP + H+ + Nicotinamideadeninedinucleotidephosphate  (cytosol)

75. NADP phosphatase, EC 3.1.3.-, 3.1.3.1, 3.1.3.2
   H2O + Nicotinamideadeninedinucleotidephosphate => Nicotinamideadeninedinucleotide + Phosphate  (cytosol)

76. NAD nucleosidase, EC 3.2.2.5, 3.2.2.6, 3.5.1.-
   H2O + Nicotinamideadeninedinucleotide => ADPribose + H+ + Nicotinamide  (cytosol)

77. Nicotinamidase, EC 3.5.1.19
   H2O + Nicotinamide => Nicotinate + Ammonium  (cytosol)

78. Nicotinic acid mononucleotide pyrophosphorylase, EC 6.3.4.21
   ATP + H2O + Nicotinate + 5-Phospho-alpha-D-ribose1-diphosphate => ADP + NicotinateD-ribonucleotide + Phosphate + Diphosphate  (cytosol)

79. Nicotinate-nucleotide dimethylbenzimidazole phosphoribosyltransferase, EC 2.4.2.21
   5,6-Dimethylbenzimidazole + NicotinateD-ribonucleotide => N1-(5-Phospho-alpha-D-ribosyl)-5,6-dimethylbenzimidazole + H+ + Nicotinate  (cytosol)

80. Alpha-ribazole 5-phosphate phosphatase, EC 3.1.3.73
   N1-(5-Phospho-alpha-D-ribosyl)-5,6-dimethylbenzimidazole + H2O => Phosphate + N1-(alpha-D-ribosyl)-5,6-dimethylbenzimidazole  (cytosol)

81. Adenosylcobalamin 5'-phosphate synthase, EC 2.7.8.26
   Adenosine-GDP-cobinamide + N1-(alpha-D-ribosyl)-5,6-dimethylbenzimidazole => Adenosylcobalamin + GMP + H+  (cytosol)

82. Cob(I)alamin adenosyltransferase, EC 2.5.1.17
   ATP + Cob(I)alamin + H+ <=> Adenosylcobalamin + Inorganictriphosphate  (cytosol)

83. Cobinamide adenyltransferase, EC 2.5.1.17
   ATP + Cobinamide + H+ <=> Adenosylcobinamide + Inorganictriphosphate  (cytosol)

84. Adenosyl cobinamide kinase, EC 2.7.1.156
   Adenosylcobinamide + ATP => Adenosylcobinamidephosphate + ADP + H+  (cytosol)

85. Adenosyl cobinamide phosphate guanyltransferase, EC 2.7.7.62
   Adenosylcobinamidephosphate + GTP + H+ => Adenosine-GDP-cobinamide + Diphosphate  (cytosol)

86. 2-octaprenyl-6-methoxyphenol hydroxylase (anaerobic)
   2-Octaprenyl-6-methoxyphenol + 2 ATP + 3 H2O + Nicotinamideadeninedinucleotide => 2-Octaprenyl-6-methoxy-1,4-benzoquinol + 2 ADP + 3 H+ + Nicotinamideadeninedinucleotide-reduced + 2 Phosphate  (cytosol)

87. FMN reductase, EC 1.5.1.-, 1.5.1.36, 1.5.1.39
   FMN + H+ + Nicotinamideadeninedinucleotide-reduced => ReducedFMN + Nicotinamideadeninedinucleotide  (cytosol)

88. 2-Octaprenylphenol hydroxylase (anaerobic)
   2-Octaprenylphenol + 2 ATP + 3 H2O + Nicotinamideadeninedinucleotide => 2-Octaprenyl-6-hydroxyphenol + 2 ADP + 3 H+ + Nicotinamideadeninedinucleotide-reduced + 2 Phosphate  (cytosol)

89. 1-hydroxy-2-methyl-2-(E)-butenyl 4-diphosphate reductase (ipdp), EC 1.17.1.2
   H+ + 1-hydroxy-2-methyl-2-(E)-butenyl4-diphosphate + Nicotinamideadeninedinucleotide-reduced => H2O + Isopentenyldiphosphate + Nicotinamideadeninedinucleotide  (cytosol)

90. Isopentenyl-diphosphate D-isomerase, EC 5.3.3.2
   Isopentenyldiphosphate <=> Dimethylallyldiphosphate  (cytosol)

91. Undecaprenyl diphosphate synthase, EC 2.5.1, 2.5.1.31, 2.5.1.
   Farnesyldiphosphate + 8 Isopentenyldiphosphate => 8 Diphosphate + Undecaprenyldiphosphate  (cytosol)

92. Pyridoxine 5'-phosphate oxidase (anaerboic
   Nicotinamideadeninedinucleotide + Pyridoxine5#-phosphate => H+ + Nicotinamideadeninedinucleotide-reduced + Pyridoxal5#-phosphate  (cytosol)

93. MoaD sulfuration (nadh, assumed)
   IscSwithboundsulfur + MoaDProteinwithboundAMP + Nicotinamideadeninedinucleotide-reduced => AMP + IscSsulfuracceptorprotein + MoaDProteinwiththiocarboxylate + Nicotinamideadeninedinucleotide  (cytosol)

94. Molybdopterin synthase
   cyclicpyranopterinmonophosphate + Cu2+ + 2 MoaDProteinwiththiocarboxylate => 5 H+ + 2 MoaDProteinwithcarboxylate + molybdopterin  (cytosol)

95. Molybdopterin synthase sulfurylase
   ATP + H+ + MoaDProteinwithcarboxylate => MoaDProteinwithboundAMP + Diphosphate  (cytosol)

96. Molybdopterin adenylyltransferase, EC 2.7.7.75
   ATP + H+ + molybdopterin => adenylatedmolybdopterin + Diphosphate  (cytosol)

97. Bis-molybdenum cofactor synthase
   molybdenumcofactor + adenylatedmolybdopterin => AMP + bis-molybdenumcofactor + Cu2+  (cytosol)

98. Bis-molybdopterin guanine dinucleotide synthase (single GDP)
   bis-molybdenumcofactor + GTP + H+ => bis-molybdopterinmono-guaninedinucleotide + Diphosphate  (cytosol)

99. Bis-molybdopterin guanine dinucleotide synthase
   bis-molybdopterinmono-guaninedinucleotide + GTP + H+ => bis-molybdopteringuaninedinucleotide + Diphosphate  (cytosol)

100. Tungsten bispterin cofactor synthase
   adenylatedmolybdopterin + tungstenbindingcofactor => AMP + tungstenbispterincofactor + Cu2+  (cytosol)

101. Tungsten bispterin guanine dinucleotide synthase (single GDP)
   tungstenbispterincofactor + GTP + H+ => tungstenbispterincofactormono-guaninedinucleotide + Diphosphate  (cytosol)

102. Tungsten bispterin guanine dinucleotide synthase
   tungstenbispterincofactormono-guaninedinucleotide + GTP + H+ => tungstenbispterincofactorguaninedinucleotide + Diphosphate  (cytosol)

103. Molybdenum cofactor synthase
   2 H+ + Molybdate + adenylatedmolybdopterin => AMP + Cu2+ + H2O + molybdenumcofactor  (cytosol)

104. Molybdopterin cytidine dinucleotide synthase
   CTP + H+ + molybdenumcofactor => molybdopterincytosinedinucleotide + Diphosphate  (cytosol)

105. Molybdopterin guanine dinucleotide synthase
   GTP + H+ + molybdenumcofactor => molybdopteringuaninedinucleotide + Diphosphate  (cytosol)

106. Tungsten pterin cofactor synthase
   2 H+ + adenylatedmolybdopterin + tungstate => AMP + Cu2+ + H2O + tungstenbindingcofactor  (cytosol)

107. Pyridoxine 5'-phosphate synthase
   1-deoxy-D-xylulose5-phosphate + Nicotinamideadeninedinucleotide + O-Phospho-4-hydroxy-L-threonine => CO2 + H+ + 2 H2O + Nicotinamideadeninedinucleotide-reduced + Pyridoxine5#-phosphate + Phosphate  (cytosol)

108. Pyridoxine 5'-phosphate oxidase, EC 1.4.3.5
   O2 + Pyridoxine5#-phosphate => Hydrogenperoxide + Pyridoxal5#-phosphate  (cytosol)

109. D-alanine transaminase
   D-Alanine + Pyridoxal5#-phosphate => Pyridoxamine5#-phosphate + Pyruvate  (cytosol)

110. 1-deoxy-D-xylulose 5-phosphate synthase, EC 2.2.1.7
   Glyceraldehyde3-phosphate + H+ + Pyruvate => CO2 + 1-deoxy-D-xylulose5-phosphate  (cytosol)

111. 1-deoxy-D-xylulose reductoisomerase, EC 1.1.1.267
   1-deoxy-D-xylulose5-phosphate + H+ + Nicotinamideadeninedinucleotidephosphate-reduced => 2-C-methyl-D-erythritol4-phosphate + Nicotinamideadeninedinucleotidephosphate  (cytosol)

112. 2-C-methyl-D-erythritol 4-phosphate cytidylyltransferase, EC 2.7.7.60
   2-C-methyl-D-erythritol4-phosphate + CTP + H+ => 4-(cytidine5#-diphospho)-2-C-methyl-D-erythritol + Diphosphate  (cytosol)

113. 4-(cytidine 5'-diphospho)-2-C-methyl-D-erythritol kinase, EC 2.7.1.148
   4-(cytidine5#-diphospho)-2-C-methyl-D-erythritol + ATP => 2-phospho-4-(cytidine5#-diphospho)-2-C-methyl-D-erythritol + ADP + H+  (cytosol)

114. 2-C-methyl-D-erythritol 2,4-cyclodiphosphate synthase, EC 4.6.1.12
   2-phospho-4-(cytidine5#-diphospho)-2-C-methyl-D-erythritol => 2-C-methyl-D-erythritol2,4-cyclodiphosphate + CMP  (cytosol)

115. 2C-methyl-D-erythritol 2,4 cyclodiphosphate dehydratase
   2-C-methyl-D-erythritol2,4-cyclodiphosphate + 2 Flavodoxinreduced + H+ => 2 flavodoxinsemioxidized + 1-hydroxy-2-methyl-2-(E)-butenyl4-diphosphate + H2O  (cytosol)

116. Thiazole phosphate synthesis
   ATP + dehydroglycine + 1-deoxy-D-xylulose5-phosphate + H+ + IscSwithboundsulfur + Nicotinamideadeninedinucleotidephosphate-reduced => 4-Methyl-5-(2-phosphoethyl)-thiazole + AMP + CO2 + 2 H2O + IscSsulfuracceptorprotein + Nicotinamideadeninedinucleotidephosphate + Diphosphate  (cytosol)

117. Pyridoxal 5-phosphate phosphatase, EC 3.1.3.74
   H2O + Pyridoxal5#-phosphate => Phosphate + Pyridoxal  (cytosol)

118. Pyridoxal kinase, EC 2.7.1.35
   ATP + Pyridoxal => ADP + H+ + Pyridoxal5#-phosphate  (cytosol)

119. Pyridoxine 5-phosphate phosphatase, EC 3.1.3.74
   H2O + Pyridoxine5#-phosphate => Phosphate + Pyridoxine  (cytosol)

120. Pyridoxine kinase, EC 2.7.1.35
   ATP + Pyridoxine => ADP + H+ + Pyridoxine5#-phosphate  (cytosol)

121. Sirohydrochlorin dehydrogenase (NAD), EC 1.3.1.76
   dihydrosirohydrochlorin + Nicotinamideadeninedinucleotide => H+ + Nicotinamideadeninedinucleotide-reduced + sirohydrochlorin  (cytosol)

122. Nicotinamide-nucleotide amidase, EC 3.5.1.42
   H2O + NMN => Ammonium + NicotinateD-ribonucleotide  (cytosol)

123. NMN nucleosidase, EC 3.2.2.14
   H2O + NMN => H+ + Nicotinamide + alpha-D-Ribose5-phosphate  (cytosol)

124. O-Phospho-4-hydroxy-L-threonine:2-oxoglutarate aminotransferase, EC 2.6.1.52
   L-Glutamate + 2-Oxo-3-hydroxy-4-phosphobutanoate <=> 2-Oxoglutarate + O-Phospho-4-hydroxy-L-threonine  (cytosol)

125. 2-succinyl-5-enolpyruvyl-6-hydroxy-3-cyclohexene-1-carboxylate synthase, EC 2.2.1.9
   2-Oxoglutarate + H+ + Isochorismate => 2-succinyl-5-enolpyruvyl-6-hydroxy-3-cyclohexene-1-carboxylate + CO2  (cytosol)

126. 2-succinyl-6-hydroxy-2,4-cyclohexadiene 1-carboxylate synthase, EC 4.2.99.20
   2-succinyl-5-enolpyruvyl-6-hydroxy-3-cyclohexene-1-carboxylate => 2-Succinyl-6-hydroxy-2,4-cyclohexadiene-1-carboxylate + Pyruvate  (cytosol)

127. O-succinylbenzoate-CoA synthase, EC 4.2.1.113
   2-Succinyl-6-hydroxy-2,4-cyclohexadiene-1-carboxylate => H2O + o-Succinylbenzoate  (cytosol)

128. O-succinylbenzoate-CoA ligase, EC 6.2.1.26
   ATP + CoenzymeA + o-Succinylbenzoate => AMP + Diphosphate + O-Succinylbenzoyl-CoA  (cytosol)

129. 1,4-dihydroxy-2-napthoyl-CoA synthase
   H+ + O-Succinylbenzoyl-CoA => 1,4-dihydroxy-2-napthoyl-CoA + H2O  (cytosol)

130. 1,4-dihydroxy-2-napthoyl-CoA thioesterase
   1,4-dihydroxy-2-napthoyl-CoA + H2O => CoenzymeA + 1,4-Dihydroxy-2-naphthoate + H+  (cytosol)

131. Acyl-carrier protein synthase, EC 2.7.8.7
   apoprotein + CoenzymeA => acylcarrierprotein + H+ + Adenosine3#,5#-bisphosphate  (cytosol)

132. 4-Hydroxy-L-threonine synthase, EC 4.2.3, 4.2.3.1
   H2O + O-Phospho-4-hydroxy-L-threonine => 4-Hydroxy-L-threonine + Phosphate  (cytosol)

133. Gamma-glutamylcysteine synthetase, EC 6.3.2.2
   ATP + L-Cysteine + L-Glutamate => ADP + gamma-L-Glutamyl-L-cysteine + H+ + Phosphate  (cytosol)

134. Glutathione synthetase, EC 6.3.2.3
   ATP + gamma-L-Glutamyl-L-cysteine + Glycine => ADP + Reducedglutathione + H+ + Phosphate  (cytosol)

135. Glutamyl-tRNA synthetase, EC 6.1.1, 6.1.1.17, 6.1.1.24
   ATP + L-Glutamate + tRNA(Glu) => AMP + L-Glutamyl-tRNA(Glu) + Diphosphate  (cytosol)

136. Glutamyl-tRNA reductase, EC 1.2.1.70
   L-Glutamyl-tRNA(Glu) + H+ + Nicotinamideadeninedinucleotidephosphate-reduced => L-Glutamate1-semialdehyde + Nicotinamideadeninedinucleotidephosphate + tRNA(Glu)  (cytosol)

137. Glutamate-1-semialdehyde aminotransferase, EC 5.4.3.8
   L-Glutamate1-semialdehyde <=> 5-Amino-4-oxopentanoate  (cytosol)

138. Porphobilinogen synthase, EC 4.2.1.24
   2 5-Amino-4-oxopentanoate => H+ + 2 H2O + Porphobilinogen  (cytosol)

139. Hydroxymethylbilane synthase, EC 2.5.1.61, 4.3.1.8
   H2O + 4 Porphobilinogen => Hydroxymethylbilane + 4 Ammonium  (cytosol)

140. Uroporphyrinogen-III synthase, EC 4.2.1.75
   Hydroxymethylbilane => H2O + UroporphyrinogenIII  (cytosol)

141. Uroporphyrinogen methyltransferase, EC 2.1.1.107
   2 S-Adenosyl-L-methionine + UroporphyrinogenIII => 2 S-Adenosyl-L-homocysteine + dihydrosirohydrochlorin + H+  (cytosol)

142. Uroporphyrinogen decarboxylase (uroporphyrinogen III), EC 4.1.1.37
   4 H+ + UroporphyrinogenIII => 4 CO2 + CoproporphyrinogenIII  (cytosol)

143. Coproporphyrinogen oxidase (O2 required), EC 1.3.3.3
   CoproporphyrinogenIII + 2 H+ + O2 => 2 CO2 + 2 H2O + ProtoporphyrinogenIX  (cytosol)

144. Protoporphyrinogen oxidase (aerobic), EC 1.3.3.4
   1.5 O2 + ProtoporphyrinogenIX => 3 H2O + Protoporphyrin  (cytosol)

145. Protoporphyrinogen oxidase (anaerobic), EC 1.3.3.4
   3 Fumarate + ProtoporphyrinogenIX => Protoporphyrin + 3 Succinate  (cytosol)

146. Oxygen Independent coproporphyrinogen-III oxidase, EC 1.3.98.3, 1.3.99.22
   2 S-Adenosyl-L-methionine + CoproporphyrinogenIII => 2 CO2 + 2 5#-Deoxyadenosine + 2 L-Methionine + ProtoporphyrinogenIX  (cytosol)

147. Aspartate 1-decarboxylase, EC 4.1.1.11, 4.1.1.15
   L-Aspartate + H+ => beta-Alanine + CO2  (cytosol)

148. Pantothenate synthase, EC 6.3.2.1
   beta-Alanine + ATP + (R)-Pantoate => AMP + H+ + (R)-Pantothenate + Diphosphate  (cytosol)

149. Pantothenate kinase, EC 2.7.1.33
   ATP + (R)-Pantothenate => D-4#-Phosphopantothenate + ADP + H+  (cytosol)

150. Phosphopantothenate-cysteine ligase, EC 6.3.2.5
   D-4#-Phosphopantothenate + CTP + L-Cysteine => N-((R)-4-Phosphopantothenoyl)-L-cysteine + CMP + H+ + Diphosphate  (cytosol)

151. Phosphopantothenoylcysteine decarboxylase, EC 4.1.1.36
   N-((R)-4-Phosphopantothenoyl)-L-cysteine + H+ => CO2 + Pantetheine4#-phosphate  (cytosol)

152. Pantetheine-phosphate adenylyltransferase, EC 2.7.7.3
   ATP + H+ + Pantetheine4#-phosphate => Dephospho-CoA + Diphosphate  (cytosol)

153. Dephospho-CoA kinase, EC 2.7.1.24
   ATP + Dephospho-CoA => ADP + CoenzymeA + H+  (cytosol)

154. Triphosphoribosyl-dephospho-CoA synthase, EC 2.4.2.52
   ATP + Dephospho-CoA => 2#-(5##-triphosphoribosyl)-3#-dephospho-CoA + Adenine  (cytosol)

155. L-aspartate oxidase
   L-Aspartate + Ubiquinone-8 => H+ + Iminoaspartate + Ubiquinol-8  (cytosol)

156. Quinolinate synthase, EC 2.5.1.72
   Dihydroxyacetonephosphate + Iminoaspartate => 2 H2O + Phosphate + Quinolinate  (cytosol)

157. Nicotinate-nucleotide diphosphorylase (carboxylating), EC 2.4.2.19
   2 H+ + 5-Phospho-alpha-D-ribose1-diphosphate + Quinolinate => CO2 + NicotinateD-ribonucleotide + Diphosphate  (cytosol)

158. L-aspartate oxidase
   L-Aspartate + Menaquinone8 => H+ + Iminoaspartate + Menaquinol8  (cytosol)

159. L-aspartate oxidase, EC 1.5.99
   L-Aspartate + Fumarate => H+ + Iminoaspartate + Succinate  (cytosol)

160. L-aspartate oxidase, EC 1.4.3.16
   L-Aspartate + O2 => H+ + Hydrogenperoxide + Iminoaspartate  (cytosol)

161. Biotin sulfoxide reductase, EC 1.-.-.-
   d-biotind-sulfoxide + H+ + Nicotinamideadeninedinucleotidephosphate-reduced => Biotin + H2O + Nicotinamideadeninedinucleotidephosphate  (cytosol)

162. Chorismate pyruvate lyase, EC 4.1.3.40
   chorismate => 4-Hydroxybenzoate + Pyruvate  (cytosol)

163. Cyclic pyranopterin monophosphate synthase, EC 4.1.99.18
   GTP + H2O => cyclicpyranopterinmonophosphate + Diphosphate  (cytosol)

164. 3,4-Dihydroxy-2-butanone-4-phosphate synthase, EC 4.1.99.12
   D-Ribulose5-phosphate => 3,4-dihydroxy-2-butanone4-phosphate + H+ + forBIO  (cytosol)

165. Riboflavin synthase, EC 2.5.1.78, 2.5.1.9
   4-(1-D-Ribitylamino)-5-aminouracil + 3,4-dihydroxy-2-butanone4-phosphate => 6,7-Dimethyl-8-(1-D-ribityl)lumazine + 2 H2O + Phosphate  (cytosol)

166. Riboflavin synthase, EC 2.5.1.9
   2 6,7-Dimethyl-8-(1-D-ribityl)lumazine => 4-(1-D-Ribitylamino)-5-aminouracil + Riboflavin  (cytosol)

167. Flavin reductase, EC 1.5.1.30, 1.5.1.41
   H+ + Nicotinamideadeninedinucleotidephosphate-reduced + Riboflavin => Nicotinamideadeninedinucleotidephosphate + Reducedriboflavin  (cytosol)

168. Riboflavin kinase, EC 2.7.1.26
   ATP + Riboflavin => ADP + FMN + H+  (cytosol)

169. FMN adenylyltransferase, EC 2.7.7.2
   ATP + FMN + H+ => Flavinadeninedinucleotideoxidized + Diphosphate  (cytosol)

170. FMN reductase, EC 1.5.1.-, 1.5.1.38, 1.5.1.39
   FMN + H+ + Nicotinamideadeninedinucleotidephosphate-reduced => ReducedFMN + Nicotinamideadeninedinucleotidephosphate  (cytosol)

171. 2,3-dihydroxybenzoylserine hydrolase
   2,3-dihydroxybenzoylserine + H2O => 2,3-Dihydroxybenzoate + L-Serine  (cytosol)

172. (L-seryl)adenylate synthase
   ATP + H+ + L-Serine <=> Diphosphate + L-seryl-AMP  (cytosol)

173. 1-Deoxy-D-xylulose kinase, EC 2.7.1
   ATP + 1-deoxy-D-xylulose => ADP + 1-deoxy-D-xylulose5-phosphate + H+  (cytosol)

174. GDP diphosphokinase, EC 2.7.6.5
   ATP + GDP => AMP + H+ + Guanosine3#,5#-bis(diphosphate)  (cytosol)

175. Guanosine-3',5'-bis(diphosphate) 3'-diphosphatase, EC 3.1.7.2
   H2O + Guanosine3#,5#-bis(diphosphate) => GDP + Diphosphate  (cytosol)

176. Glutathione hydralase (periplasmic), EC 3.4.19, 3.4.19.13
   Reducedglutathione + H2O => Cys-Gly + L-Glutamate  (periplasm)

177. GTP cyclohydrolase I, EC 3.5.4.16
   GTP + H2O => 2-Amino-4-hydroxy-6-(erythro-1,2,3-trihydroxypropyl)dihydropteridinetriphosphate + H+ + forBIO  (cytosol)

178. 6-carboxy-5,6,7,8-tetrahydropterin synthase, EC 4.1.2.50
   2-Amino-4-hydroxy-6-(erythro-1,2,3-trihydroxypropyl)dihydropteridinetriphosphate + H2O => Acetaldehyde + 6-carboxy-5,6,7,8-tetrahydropterin + H+ + Inorganictriphosphate  (cytosol)

179. 7-deaza-7-carboxyguanine synthase, EC 4.3.99.3
   6-carboxy-5,6,7,8-tetrahydropterin + H+ => 7-deaza-7-carboxyguanine + Ammonium  (cytosol)

180. 7-cyano-7-carbaguanine synthase, EC 6.3.4.20
   ATP + 7-deaza-7-carboxyguanine + Ammonium => ADP + H+ + H2O + Phosphate + 7-cyano-7-carbaguanine  (cytosol)

181. 7-cyano-7-deazaguanine reductase, EC 1.7.1.13
   3 H+ + 2 Nicotinamideadeninedinucleotidephosphate-reduced + 7-cyano-7-carbaguanine => 2 Nicotinamideadeninedinucleotidephosphate + 7-aminomethyl-7-deazaguanine  (cytosol)

182. Dihydroneopterin triphosphate 2'-epimerase, EC 5.1.99.
   2-Amino-4-hydroxy-6-(erythro-1,2,3-trihydroxypropyl)dihydropteridinetriphosphate <=> dihydromonapterin-triphosphate  (cytosol)

183. Dihydroneopterin triphosphate pyrophosphatase, EC 3.6.1.67
   2-Amino-4-hydroxy-6-(erythro-1,2,3-trihydroxypropyl)dihydropteridinetriphosphate + H2O => Dihydroneopterinmonophosphate + H+ + Diphosphate  (cytosol)

184. Dihydroneopterin monophosphate dephosphorylase, EC 3.6.1, 3.6.1.-
   Dihydroneopterinmonophosphate + H2O => Dihydroneopterin + Phosphate  (cytosol)

185. Dihydroneopterin aldolase reversible, EC 4.1.2.25
   Dihydroneopterin <=> 6-hydroxymethyldihydropterin + Glycolaldehyde  (cytosol)

186. 6-hydroxymethyl-dihydropterin pyrophosphokinase, EC 2.7.6.3
   6-hydroxymethyldihydropterin + ATP => 6-hydroxymethyl-dihydropterinpyrophosphate + AMP + H+  (cytosol)

187. Dihydroneopterin epimerase
   Dihydroneopterin <=> Dihydromonapterin  (cytosol)

188. Dihydromonapterin reductase
   Dihydromonapterin + H+ + Nicotinamideadeninedinucleotidephosphate-reduced => Nicotinamideadeninedinucleotidephosphate + Tetrahydromonapterin  (cytosol)

189. GTP cyclohydrolase II (25drapp), EC 3.5.4.25
   GTP + 3 H2O => 2,5-Diamino-6-(ribosylamino)-4-(3H)-pyrimidinone5#-phosphate + 2 H+ + Diphosphate + forBIO  (cytosol)

190. Diaminohydroxyphosphoribosylaminopryrimidine deaminase (25drapp), EC 3.5.4.26
   2,5-Diamino-6-(ribosylamino)-4-(3H)-pyrimidinone5#-phosphate + H+ + H2O => 5-Amino-6-(5#-phosphoribosylamino)uracil + Ammonium  (cytosol)

191. 5-amino-6-(5-phosphoribosylamino)uracil reductase, EC 1.1.1.193
   5-Amino-6-(5#-phosphoribosylamino)uracil + H+ + Nicotinamideadeninedinucleotidephosphate-reduced => 5-Amino-6-(5#-phosphoribitylamino)uracil + Nicotinamideadeninedinucleotidephosphate  (cytosol)

192. Pyrimidine phosphatase, EC 3.1.3.-, 3.1.3.104
   5-Amino-6-(5#-phosphoribitylamino)uracil + H2O => 4-(1-D-Ribitylamino)-5-aminouracil + Phosphate  (cytosol)

193. GTP diphosphokinase, EC 2.7.6.5
   ATP + GTP => AMP + Guanosine3#-diphosphate5#-triphosphate + H+  (cytosol)

194. Guanosine 3'-diphosphate 5'-triphosphate 3'-diphosphatase, EC 3.1.7.2
   Guanosine3#-diphosphate5#-triphosphate + H2O => GTP + Diphosphate  (cytosol)

195. Guanosine-5'-triphosphate,3'-diphosphate diphosphatase, EC 3.6.1.11, 3.6.1.40
   Guanosine3#-diphosphate5#-triphosphate + H2O => H+ + Phosphate + Guanosine3#,5#-bis(diphosphate)  (cytosol)

196. Hydroxyethylthiazole kinase, EC 2.7.1.50
   4-Methyl-5-(2-hydroxyethyl)-thiazole + ATP => 4-Methyl-5-(2-phosphoethyl)-thiazole + ADP + H+  (cytosol)

197. Hydroxymethylpyrimidine kinase (ATP), EC 2.7.1.49
   4-Amino-5-hydroxymethyl-2-methylpyrimidine + ATP => 4-Amino-2-methyl-5-phosphomethylpyrimidine + ADP + H+  (cytosol)

198. Isochorismate synthase, EC 5.4.4.2
   chorismate <=> Isochorismate  (cytosol)

199. Isochorismatase, EC 3.3.2.1
   H2O + Isochorismate => 2,3-Dihydro-2,3-dihydroxybenzoate + Pyruvate  (cytosol)

200. Lipoate-ATP adenylate transferase, EC 2.7.7.63, 6.3.1.20
   ATP + Lipoate => lipoyl-AMP + Diphosphate  (cytosol)

201. Lipoyl-adenylate protein ligase
   lipoyl-AMP => AMP + lipoate(proteinbound)  (cytosol)

202. Lipoyl(octanoyl) transferase
   H+ + Octanoyl-ACP(n-C8:0ACP) => acylcarrierprotein + octanoate(proteinbound)  (cytosol)

203. Malonyl-CoA methyltransferase
   S-Adenosyl-L-methionine + Malonyl-CoA => S-Adenosyl-L-homocysteine + malonyl-CoAmethylester  (cytosol)

204. 3-Oxo-glutaryl-[ACP] methyl ester synthase
   H+ + Malonyl-[acyl-carrierprotein] + malonyl-CoAmethylester => CO2 + CoenzymeA + 3-Oxo-glutaryl-[acyl-carrierprotein]methylester  (cytosol)

205. 3-Oxo-glutaryl-[ACP] methyl ester reductase
   H+ + Nicotinamideadeninedinucleotidephosphate-reduced + 3-Oxo-glutaryl-[acyl-carrierprotein]methylester => 3-Hydroxyglutaryl-[acyl-carrierprotein]methylester + Nicotinamideadeninedinucleotidephosphate  (cytosol)

206. 3-Oxo-glutaryl-[ACP] methyl ester dehydratase, EC 4.2.1.59
   3-Hydroxyglutaryl-[acyl-carrierprotein]methylester => Enoylglutaryl-[acyl-carrierprotein]methylester + H2O  (cytosol)

207. Enoylglutaryl-[ACP] methyl ester reductase, EC 1.3.1.10
   Enoylglutaryl-[acyl-carrierprotein]methylester + H+ + Nicotinamideadeninedinucleotidephosphate-reduced => Glutaryl-[acyl-carrierprotein]methylester + Nicotinamideadeninedinucleotidephosphate  (cytosol)

208. 3-Oxo-pimeloyl-[ACP] methyl ester synthase
   Glutaryl-[acyl-carrierprotein]methylester + H+ + Malonyl-[acyl-carrierprotein] => acylcarrierprotein + CO2 + 3-Oxo-pimeloyl-[acyl-carrierprotein]methylester  (cytosol)

209. 3-Oxo-pimeloyl-[ACP] methyl ester reductase
   H+ + Nicotinamideadeninedinucleotidephosphate-reduced + 3-Oxo-pimeloyl-[acyl-carrierprotein]methylester => 3-Hydroxypimeloyl-[acyl-carrierprotein]methylester + Nicotinamideadeninedinucleotidephosphate  (cytosol)

210. 3-Oxo-pimeloyl-[ACP] methyl ester dehydratase, EC 4.2.1.59
   3-Hydroxypimeloyl-[acyl-carrierprotein]methylester => Enoylpimeloyl-[acyl-carrierprotein]methylester + H2O  (cytosol)

211. Enoylpimeloyl-[ACP] methyl ester reductase, EC 1.3.1.10
   Enoylpimeloyl-[acyl-carrierprotein]methylester + H+ + Nicotinamideadeninedinucleotidephosphate-reduced => Nicotinamideadeninedinucleotidephosphate + Pimeloyl-[acyl-carrierprotein]methylester  (cytosol)

212. Pimeloyl-[ACP] methyl ester esterase, EC 3.1.1.85
   H2O + Pimeloyl-[acyl-carrierprotein]methylester => Methanol + Pimeloyl-[acyl-carrierprotein]  (cytosol)

213. 3-methyl-2-oxobutanoate hydroxymethyltransferase, EC 2.1.2.11
   3-Methyl-2-oxobutanoate + H2O + 5,10-Methylenetetrahydrofolate => 2-Dehydropantoate + 5,6,7,8-Tetrahydrofolate  (cytosol)

214. 2-dehydropantoate 2-reductase, EC 1.1.1.169
   2-Dehydropantoate + H+ + Nicotinamideadeninedinucleotidephosphate-reduced => Nicotinamideadeninedinucleotidephosphate + (R)-Pantoate  (cytosol)

215. NAD synthase (nh3), EC 6.3.1.5, 6.3.5.1
   ATP + Deamino-NAD+ + Ammonium => AMP + H+ + Nicotinamideadeninedinucleotide + Diphosphate  (cytosol)

216. Octanoate non-lipoylated apo domain ligase
   ATP + H+ + octanoate(n-C8:0) => AMP + octanoate(proteinbound) + Diphosphate  (cytosol)

217. Thiamine kinase, EC 2.7.1.89
   ATP + Thiamin => ADP + H+ + Thiaminmonophosphate  (cytosol)

218. Tyrosine lyase, EC 4.1.99.19
   S-Adenosyl-L-methionine + Nicotinamideadeninedinucleotidephosphate-reduced + L-Tyrosine => p-Cresol + 5#-Deoxyadenosine + dehydroglycine + H+ + L-Methionine + Nicotinamideadeninedinucleotidephosphate  (cytosol)